One subsystem of SRR22360818_bin.16 (ParkinsonLab/Chicken_microbiome), a genome-scale metabolic model of an organism or community that the file does not name: 4 reactions and 2 genes.

- H2O + N-Acetyl-D-glucosamine 6-phosphate -> D-Glucosamine phosphate + Acetate in the cytosol. N-Acetyl-D-glucosamine-6-phosphate amidohydrolase (EC 3.5.1.25, 3.5.1.80), encoded by k141_24507_6584_7666. KEGG R02059; MetaNetX MNXR95528.
- H2O + N-Acetyl-D-galactosamine 6-phosphate <-> Acetate + D-Galactosamine 6-phosphate in the cytosol. N-Acetyl-D-galactosamine 6-phosphate amidohydrolase (EC 3.5.1.25, 3.5.1.80), encoded by k141_24507_6584_7666. KEGG R05168; MetaNetX MNXR109369.
- H2O + D-Glucosamine phosphate -> NH3 + D-fructose-6-phosphate in the cytosol. D-glucosamine-6-phosphate aminohydrolase (ketol isomerizing) (EC 3.5.99.6, 5.3.1.10), encoded by k141_24507_5747_6472. KEGG R00765; MetaNetX MNXR99905.
- H2O + D-Glucosamine phosphate -> NH3 + 6-O-phosphonato-beta-D-fructofuranose in the cytosol. D-glucosamine-6-phosphate aminohydrolase (ketol isomerizing) (EC 3.5.99.6, 5.3.1.10), encoded by k141_24507_5747_6472.

Genes: k141_24507_5747_6472, k141_24507_6584_7666

Subsystem: N-acetylglucosamine degradation I